One subsystem of AGORA2 Erysipelotrichaceae bacterium sp 3 1 53, a genome-scale metabolic model of Erysipelotrichaceae bacterium sp 3 1 53, version 2.01: 5 reactions and 4 genes.

1. 2,4-dihydroxyhept-2-ene-1,7-dioic acid aldolase, EC 4.1.2.52
   2,4-Dihydroxyhept-2-enedioate => Pyruvate + Succinic semialdehyde  (cytosol)
   Genes: 658659.3.peg.2660 or 658659.3.peg.809

2. Arogenate dehydrogenase (NAD+), EC 1.3.1.43
   L-Arogenate + Nicotinamide adenine dinucleotide <=> Carbon dioxide + Nicotinamide adenine dinucleotide - reduced + L-tyrosine  (cytosol)
   Genes: 658659.3.peg.644

3. Tyrosine Transaminase, EC 2.6.1.1, 2.6.1.5, 2.6.1.57, 2.6.1.9
   2-Oxoglutarate + L-tyrosine <=> 3-(4-hydroxyphenyl)pyruvate + L-glutamate  (cytosol)
   Genes: 658659.3.287.peg

4. prephenate dehydrogenase, EC 1.3.1.12
   Nicotinamide adenine dinucleotide + Prephenate => 3-(4-hydroxyphenyl)pyruvate + Carbon dioxide + Nicotinamide adenine dinucleotide - reduced  (cytosol)
   Genes: 658659.3.peg.644

5. PrephenateNADP+ oxidoreductase(decarboxylating), EC 1.3.1.13
   Nicotinamide adenine dinucleotide phosphate + Prephenate => 3-(4-hydroxyphenyl)pyruvate + Carbon dioxide + Nicotinamide adenine dinucleotide phosphate - reduced  (cytosol)
   Genes: 658659.3.peg.644

Subsystem: Tyrosine metabolism